Glutamate metabolism in Salmonella enterica subsp enterica serovar Typhimurium str STm6
Subsystem of AGORA2 Salmonella enterica subsp enterica serovar Typhimurium str STm6, a genome-scale metabolic model of Salmonella enterica subsp enterica serovar Typhimurium str STm6, version 2.01. It holds 13 reactions and 21 genes.

1. D-Glutamate hydro-lyase (cyclizing)
   D-Glutamate <=> 5-Oxo-D-proline + Water  (cytosol)
   Genes: B575_RS35010

2. glutamate racemase, EC 5.1.1.3
   D-Glutamate <=> L-glutamate  (cytosol)
   Genes: (B575_RS32345 or WP_000201805.1) or (B575_RS34105 or WP_001160671.1)

3. L-Alanine Transaminase, EC 2.6.1.2
   2-Oxoglutarate + L-alanine <=> L-glutamate + Pyruvate  (cytosol)

4. ATP:L-glutamate 1-phosphotransferase
   ATP + L-glutamate + proton <=> ADP + L-Glutamyl 1-phosphate  (cytosol)
   Genes: WP_000111274.1 or B575_RS47490

5. Glutamine Synthetase, EC 6.3.1.2
   ATP + L-glutamate + Ammonium => ADP + L-glutamine + proton + hydrogenphosphate  (cytosol)
   Genes: WP_001271699.1 or B575_RS32965

6. glutaminase, EC 1.4.1.13, 1.4.7.1, 3.5.1.2, 3.5.1.38, 4.3.3.6, 6.3.4.2, 6.3.5.2, 6.3.5.4, 6.3.5.5
   L-glutamine + Water => L-glutamate + Ammonium  (cytosol)
   Genes: B575_RS38030 or WP_000090081.1

7. Glutamate Decarboxylase, EC 4.1.1.15
   L-glutamate + proton => 4-Aminobutanoate + Carbon dioxide  (cytosol)
   Genes: WP_000978690.1 or WP_001278579.1

8. 4-aminobutyrate transaminase, EC 2.6.1.19
   4-Aminobutanoate + 2-Oxoglutarate => L-glutamate + Succinic semialdehyde  (cytosol)
   Genes: B575_RS38295

9. glutamate dehydrogenase (NAD), EC 1.4.1.4
   L-glutamate + Water + Nicotinamide adenine dinucleotide => 2-Oxoglutarate + proton + Nicotinamide adenine dinucleotide - reduced + Ammonium  (cytosol)
   Genes: B575_RS36710

10. glutamate dehydrogenase (NADP), EC 1.4.1.4
   L-glutamate + Water + Nicotinamide adenine dinucleotide phosphate <=> 2-Oxoglutarate + proton + Nicotinamide adenine dinucleotide phosphate - reduced + Ammonium  (cytosol)
   Genes: B575_RS36710 or B575_RS40265

11. L-Glutamate:NADP+ oxidoreductase (transaminating), EC 1.4.1.13
   2 L-glutamate + Nicotinamide adenine dinucleotide phosphate <=> 2-Oxoglutarate + L-glutamine + proton + Nicotinamide adenine dinucleotide phosphate - reduced  (cytosol)
   Genes: B575_RS34775 and (B575_RS35065 or B575_RS0226800 or B575_RS34770)

12. 1-pyrroline-5-carboxylate dehydrogenase, EC 1.5.1.12
   1-Pyrroline-5-carboxylate + 2 Water + Nicotinamide adenine dinucleotide => L-glutamate + proton + Nicotinamide adenine dinucleotide - reduced  (cytosol)
   Genes: B575_RS31395

13. 1-pyrroline-5-carboxylate dehydrogenase, EC 1.5.1.12
   L-Glutamate 5-semialdehyde + Water + Nicotinamide adenine dinucleotide => L-glutamate + 2 proton + Nicotinamide adenine dinucleotide - reduced  (cytosol)
   Genes: B575_RS31395

Genes: B575_RS38295, WP_000111274.1, B575_RS47490, WP_001271699.1, B575_RS32965, WP_000978690.1, WP_001278579.1, B575_RS36710, B575_RS40265, B575_RS35010, B575_RS38030, WP_000090081.1, B575_RS34775, B575_RS35065, B575_RS0226800, B575_RS34770, B575_RS32345, WP_000201805.1, B575_RS34105, WP_001160671.1, B575_RS31395